Nicotinate and nicotinamide metabolism in Firmicutes bacterium CAG:238
Subsystem of 1263011.0 (lanl/friendlyNets), a genome-scale metabolic model of Firmicutes bacterium CAG:238. It holds 12 reactions and 11 genes.
The model file names no subsystems; reactions are grouped by the subsystem or pathway that their identifiers have in BiGG, VMH, KEGG or MetaCyc, so a group may be only a fragment of its pathway.

1. Nicotinamide ribonucleotide phosphohydrolase, EC 3.1.3.5
   Nicotinamide ribonucleotide + H2O => N-Ribosylnicotinamide + Phosphate  (cytosol)
   Genes: CDA91908.1 or CDA91906.1

2. N-Ribosylnicotinamide:orthophosphate ribosyltransferase, EC 2.4.2.1
   Phosphate + N-Ribosylnicotinamide <=> H+ + Nicotinamide + Ribose 1-phosphate  (cytosol)
   Genes: CDA92344.1 or CDA92030.1 or CDA92641.1

3. Nicotinamide amidohydrolase, EC 3.5.1.19, 3.5.1.4
   Nicotinamide + H2O => Niacin + NH3  (cytosol)
   Genes: CDA91068.1

4. nicotinic acid mononucleotide pyrophosphorylase, EC 2.4.2.11, 6.3.4.21
   H2O + ATP + PRPP + Niacin => ADP + Phosphate + PPi + H+ + Nicotinate ribonucleotide  (cytosol)
   Genes: CDA92657.1

5. Nicotinate D-ribonucleotide phosphohydrolase, EC 3.1.3.5
   Nicotinate ribonucleotide + H2O => Nicotinate D-ribonucleoside + Phosphate  (cytosol)
   Genes: CDA91908.1 or CDA91906.1

6. Nicotinate D-ribonucleoside:orthophosphate ribosyltransferase, EC 2.4.2.1
   Phosphate + Nicotinate D-ribonucleoside <=> H+ + Niacin + Ribose 1-phosphate  (cytosol)
   Genes: CDA92344.1 or CDA92030.1 or CDA92641.1

7. Nicotinate D-ribonucleotide:diphosphate phosphoribosyltransferase, EC 2.4.2.11
   PPi + Nicotinate ribonucleotide <=> PRPP + Niacin  (cytosol)
   Genes: CDA92657.1

8. Nicotinamide-D-ribonucleotide amidohydrolase, EC 3.5.1.42
   H2O + Nicotinamide ribonucleotide <=> NH3 + Nicotinate ribonucleotide  (cytosol)
   Genes: CDA90476.1

9. ATP:nicotinamide-nucleotide adenylyltransferase, EC 2.7.7.1, 2.7.7.18
   ATP + Nicotinate ribonucleotide <=> Deamido-NAD + PPi  (cytosol)
   Genes: CDA89496.1

10. deamido-NAD+:ammonia ligase (AMP-forming), EC 6.3.1.5, 6.3.5.1
   ATP + NH3 + Deamido-NAD => NAD + PPi + AMP + 2 H+  (cytosol)
   Genes: CDA91244.1

11. ATP:nicotinamide-nucleotide adenylyltransferase, EC 2.7.7.1, 2.7.7.18
   ATP + Nicotinamide ribonucleotide => NAD + PPi  (cytosol)
   Genes: CDA89496.1

12. ATP:NAD+ 2'-phosphotransferase, EC 2.7.1.23
   ATP + NAD => NADP + ADP + H+  (cytosol)
   Genes: CDA90422.1

Genes: CDA91908.1, CDA91906.1, CDA90476.1, CDA91068.1, CDA89496.1, CDA92344.1, CDA92030.1, CDA92641.1, CDA92657.1, CDA90422.1, CDA91244.1